One subsystem of Path2Models BMID000000142418, a genome-scale metabolic model of Helicobacter cetorum (strain ATCC BAA-540 / MIT 99-5656): 3 reactions and 1 gene.
The model assigns no subsystems; reactions are grouped by the KEGG pathway of their KEGG reaction, so a group may be only a fragment of its pathway. Arrows are two-way because the pipeline did not curate directions.

1. L-tyrosine:2-oxoglutarate aminotransferase, EC 2.6.1.1, 2.6.1.5, 2.6.1.57, 2.6.1.9
   2-oxoglutarate + L-tyrosine zwitterion <-> 3-(4-hydroxyphenyl)pyruvate + L-glutamate  (intracellular)
   Genes: HCD_05245

2. L-Tyrosine:oxygen oxidoreductase (deaminating), EC 1.4.3.2
   H(+) + H2O + dioxygen + L-tyrosine zwitterion <-> H(+) + NH4(+) + 3-(4-hydroxyphenyl)pyruvate + hydrogen peroxide  (intracellular)
   Genes: HCD_05245

3. L-tyrosine:pyruvate aminotransferase, EC 2.6.1.58
   pyruvate + L-tyrosine zwitterion <-> 3-(4-hydroxyphenyl)pyruvate + L-alanine zwitterion  (intracellular)
   Genes: HCD_05245

Subsystem: Tyrosine metabolism